# Cardiolipin Biosynthesis CL(a-15:0/24:0/25:0/a-25:0) (SMP0288216)

Organism: Homo sapiens
Category: Metabolite Pathway / Metabolic

## Summary
Cardiolipin (CL) is an important component of the inner mitochondrial membrane where it constitutes about 20% of the total lipid composition. It is essential for the optimal function of numerous enzymes that are involved in mitochondrial energy metabolism (Wikipedia). Cardiolipin biosynthesis occurs mainly in the mitochondria, but there also exists an alternative synthesis route for CDP-diacylglycerol that takes place in the endoplasmic reticulum. This second route may supplement this pathway. All membrane-localized enzymes are coloured dark green in the image. First, dihydroxyacetone phosphate (or glycerone phosphate) from glycolysis is used by the cytosolic enzyme glycerol-3-phosphate dehydrogenase [NAD(+)] to synthesize sn-glycerol 3-phosphate. Second, the mitochondrial outer membrane enzyme glycerol-3-phosphate acyltransferase esterifies an acyl-group to the sn-1 position of sn-glycerol 3-phosphate to form 1-acyl-sn-glycerol 3-phosphate (lysophosphatidic acid or LPA). Third, the enzyme 1-acyl-sn-glycerol-3-phosphate acyltransferase converts LPA into phosphatidic acid (PA or 1,2-diacyl-sn-glycerol 3-phosphate) by esterifying an acyl-group to the sn-2 position of the glycerol backbone. PA is then transferred to the inner mitochondrial membrane to continue cardiolipin synthesis. Fourth, magnesium-dependent phosphatidate cytidylyltransferase catalyzes the conversion of PA into CDP-diacylglycerol. Fifth, CDP-diacylglycerol--glycerol-3-phosphate 3-phosphatidyltransferase synthesizes phosphatidylglycerophosphate (PGP). Sixth, phosphatidylglycerophosphatase and protein-tyrosine phosphatase dephosphorylates PGP to form phosphatidylglycerol (PG). Last, cardiolipin synthase catalyzes the synthesis of cardiolipin by transferring a phosphatidyl group from a second CDP-diacylglycerol to PG. It requires a divalent metal cation cofactor.

## References
PMID 16678169, PMID 21173190, PMID 22409430, PMID 18238778, PMID 16460752, PMID 24549054, PMID 7772607, PMID 14702039, PMID 17974005